28037.232 (emmamglass/PATHGENN): Terpenoid backbone biosynthesis
Organism: Streptococcus mitis
11 reactions and 7 genes.
The model file names no subsystems; reactions are grouped by the subsystem or pathway that their identifiers have in BiGG, VMH, KEGG or MetaCyc, so a group may be only a fragment of its pathway.
Identifiers like sgw:D7D53_01070 are KEGG genes, often of other species, which seem to stand in for this genome's matching genes.

- Mevalonic acid + 2 NAD + CoA ⇌ HMG-CoA + 2 NADH + 2 H+ in the cytosol. Hydroxymethylglutaryl-Coa Reductase (EC 1.1.1.88), encoded by sgw:D7D53_01070.
- 1-Hydroxy-2-methyl-2-butenyl 4-diphosphate + NADH + H+ → DMAPP + H2O + NAD in the cytosol. (E)-4-hydroxy-3-methylbut-2-en-1-yl diphosphate reductase (EC 1.17.1.2), encoded by sth:STH1670.
- Isopentenyldiphosphate ⇌ DMAPP in the cytosol. Isopentenylpyrophosphate Isomerase (EC 5.3.3.2), encoded by std:SPPN_02300.
- Isopentenyldiphosphate + DMAPP → PPi + H+ + Geranyldiphosphate in the cytosol. (2E,6E)-farnesyl diphosphate synthetase (EC 2.5.1.1), encoded by sgw:D7D53_04750.
- Geranyldiphosphate + Isopentenyldiphosphate → Farnesyldiphosphate + PPi + H+ in the cytosol. (2E,6E)-farnesyl diphosphate synthase (EC 2.5.1.10), encoded by sgw:D7D53_04750.
- Isopentenyldiphosphate + Farnesyldiphosphate → Geranylgeranyl diphosphate + PPi + H+ in the cytosol. Trans,Trans-Farnesyl-Diphosphate:Isopentenyl-Diphosphate Farnesyltranstransferase (EC 2.5.1.29), encoded by sgw:D7D53_04750.
- NADPH + H+ + 1-Hydroxy-2-methyl-2-butenyl 4-diphosphate → Isopentenyldiphosphate + H2O + NADP in the cytosol. (E)-4-hydroxy-3-methylbut-2-en-1-yl diphosphate reductase (EC 1.17.1.2), encoded by sth:STH1670.
- trans,trans,cis-Geranylgeranyl diphosphate + 7 Isopentenyldiphosphate → 7 PPi + 7 H+ + Bactoprenyl diphosphate in the cytosol. Di-Trans,Poly-Cis-Decaprenyl-Diphosphate:Isopentenyl-Diphosphate (EC 2.5.1.31), encoded by snu:SPNA45_01774.
- ATP + Mevalonic acid → 5-phosphomevalonate + ADP + H+ in the cytosol. ATP:(R)-mevalonate 5-phosphotransferase (EC 2.7.1.36), no gene assigned.
- 5-phosphomevalonate + ATP + H+ ⇌ 5-diphosphomevalonate + ADP in the cytosol. Atp:(R)-5-Phosphomevalonate Phosphotransferase (EC 2.7.4.2), encoded by sgw:D7D53_00740.
- 5-diphosphomevalonate + ATP → Isopentenyldiphosphate + ADP + Phosphate + CO2 in the cytosol. Atp:(R)-5-Diphosphomevalonate Carboxy-Lyase (Adding Atp; Isopentenyl-Diphosphate-Forming) (EC 4.1.1.33), encoded by sgw:D7D53_00735.